Porphyrin and chlorophyll metabolism in an organism or community that the file does not name
Subsystem of 1496.2747.PATRIC.KEGGprot.bhi (csbl/cdifficile_diet_interactions), a genome-scale metabolic model of an organism or community that the file does not name. It holds 39 reactions and 46 genes.
The model file names no subsystems; reactions are grouped by the subsystem or pathway that their identifiers have in BiGG, VMH, KEGG or MetaCyc, so a group may be only a fragment of its pathway.
Identifiers like cdf:CD630_28650 are KEGG genes, often of other species, which seem to stand in for this genome's matching genes.

- 4 Fe2+ + O2 + 4 H+ ⇌ 4 fe3 + 2 H2O in the cytosol. Ferroxidase, Iron Ii:Oxygen Oxidoreductase (EC 1.16.3.1), encoded by cdf:CD630_28650 or saci:Sinac_7157 or hcv:FTV88_2344.
- Precorrin 6B + NADP ⇌ Precorrin 6A + NADPH + H+ in the cytosol. precorrin-6Y:NADP+ oxidoreductase (EC 1.3.1.54), encoded by cdf:CD630_34230.
- Cobalt-precorrin 8 ⇌ Cobyrinate + H+ in the cytosol. precorrin-8X methylmutase (EC 5.4.1.2, 5.4.99.60), encoded by cdf:CD630_34300.
- 2 H2O + 2 ATP + 2 L-Glutamine + Cobyrinate ⇌ Cob(II)yrinate diamide + 2 ADP + 2 Phosphate + 2 L-Glutamate + 2 H+ in the cytosol. Cobyrinate:L-Glutamine Amido-Ligase (Adp-Forming) (EC 6.3.5.11), encoded by cdf:CD630_34340.
- Adenosyl cobyrinate diamide + 4 H2O + 4 ATP + 4 L-Glutamine ⇌ Adenosylcobyric acid + 4 ADP + 4 Phosphate + 4 L-Glutamate + 4 H+ in the cytosol. adenosylcobyric acid synthase (glutamine-hydrolysing) (EC 6.3.5.10), encoded by cdf:CD630_34350.
- 2 H2O + 2 ATP + 2 L-Glutamine + Hydrogenobyrinate ⇌ Hydrogenobyrinate diamide + 2 ADP + 2 Phosphate + 2 L-Glutamate + 2 H+ in the cytosol. rxn06887 (EC 6.3.5.9), encoded by cdf:CD630_34340.
- H2O + ATP + Co2+ + Hydrogenobyrinate diamide ⇌ ADP + Phosphate + 5 H+ + Cob(II)yrinate diamide in the cytosol. Hydrogenobyrinic-Acid-A,C-Diamide:Cobalt Cobalt-Ligase (Adp-Forming) (EC 6.6.1.2), encoded by ruk:A4V00_03225.
- (R)-1-Aminopropan-2-yl phosphate + ATP + Adenosylcobyric acid ⇌ Adenosyl cobinamide phosphate + ADP + Phosphate + H+ in the cytosol. Adenosylcobinamide-Phosphate Synthase (EC 6.3.1.10), encoded by cdf:CD630_34330 or thv:ADU37_CDS17790.
- GTP + Adenosyl cobinamide ⇌ GDP + H+ + Adenosyl cobinamide phosphate in the cytosol. rxn04413 (EC 2.7.1.156), encoded by cdf:CD630_34380.
- GTP + Adenosyl cobinamide phosphate ⇌ Adenosylcobinamide-GDP + PPi in the cytosol. Adenosyl cobinamide phosphate guanyltransferase (EC 2.7.7.62), encoded by cdf:CD630_34380.
- alpha-Ribazole + Adenosylcobinamide-GDP ⇌ Calomide + H+ + GMP in the cytosol. Cobs (EC 2.7.8.26), encoded by cdf:CD630_34370.
- Cbl + ATP ⇌ Triphosphate + Calomide in the cytosol. Atp:Cob(I)Alamin Co-Beta-Adenosyltransferase (EC 2.5.1.17), encoded by cdf:CD630_19190.
- Adenosyl cobinamide + ATP ⇌ Adenosyl cobinamide phosphate + ADP + H+ in the cytosol. Adenosyl cobinamide kinase (EC 2.7.1.156), encoded by cdf:CD630_34380.
- 1-Aminopropan-2-ol + ATP + Adenosylcobyric acid ⇌ Adenosyl cobinamide + ADP + Phosphate + H+ in the cytosol. adenosylcobyric acid:(R)-1-aminopropan-2-ol ligase (ADP-forming) (EC 6.3.1.10), encoded by cdf:CD630_34330 or thv:ADU37_CDS17790.
- Precorrin 8 + 3 H+ ⇌ Hydrogenobyrinate in the cytosol. Precorrin 8X 11,12-methylmutase (EC 5.4.1.2, 5.4.99.61), encoded by cdf:CD630_34300.
- UroporphyrinogenI + 4 H+ → CoproporphyrinogenI + 4 CO2 in the cytosol. RXN-10642 (EC 4.1.1.37), encoded by cdf:CD630_17330.
- Precorrin 3B + S-Adenosyl-L-methionine ⇌ Precorrin 4 + S-Adenosyl-homocysteine + 2 H+ in the cytosol. S-Adenosyl-L-methionine:precorrin-3B C17-methyltransferase (EC 2.1.1.131), encoded by fgo:C4N16_00305 or cdf:CD630_34240.
- Precorrin 4 + S-Adenosyl-L-methionine ⇌ Precorrin 5 + S-Adenosyl-homocysteine + H+ in the cytosol. S-adenosyl-L-methionine:precorrin-4 C11 methyltransferase (EC 2.1.1.133), encoded by cdf:CD630_34260.
- Cobalt-precorrin 4 + S-Adenosyl-L-methionine ⇌ S-Adenosyl-homocysteine + Cobalt-precorrin 5 in the cytosol. Precorrin-4 C11-Methyltransferase (EC 2.1.1.133), encoded by cdf:CD630_34260.
- S-Adenosyl-L-methionine + Cobalt-precorrin 5B ⇌ S-Adenosyl-homocysteine + H+ + Cobalt-precorrin 6 in the cytosol. S-Adenosyl-L-Methionine:Cobalt-Precorrin-5B (C1)-Methyltransferase (EC 2.1.1.195), encoded by fpra:CG447_11805 or shi:Shel_21220 or fpr:FP2_02770 or pth:PTH_0951 or fpa:FPR_29210 or cdf:CD630_34290.
- Cobalt-precorrin 3 + S-Adenosyl-L-methionine ⇌ Cobalt-precorrin 4 + S-Adenosyl-homocysteine + H+ in the cytosol. precorrin-3B C17-methyltransferase (EC 2.1.1.131), encoded by fgo:C4N16_00305 or cdf:CD630_34240.
- 2 S-Adenosyl-L-methionine + UroporphyrinogenIII ⇌ Precorrin 2 + 2 S-Adenosyl-homocysteine + H+ in the cytosol. Uroporphyrinogen Methyltransferase (EC 2.1.1.107), encoded by cdf:CD630_34200.
- NAD + Precorrin 2 ⇌ NADH + 2 H+ + Sirohydrochlorin in the cytosol. S-Adenosyl-L-methionine:uroporphyrin-III C-methyltransferase (EC 1.3.1.76), encoded by cdf:CD630_34180.
- Co2+ + Sirohydrochlorin ⇌ Cobalt-precorrin 2 + 2 H+ in the cytosol. Anaerobic Cobalt Chelatase (EC 4.99.1.3), encoded by cdf:CD630_34220 or lgo:JCM16774_2166 or kal:KALB_1452.
- Sirohydrochlorin + Fe2+ ⇌ Siroheme + 2 H+ in the cytosol. Sirohydrochlorin Ferrochelatase (EC 4.99.1.4), encoded by cdf:CD630_34180.
- Cobalt-precorrin 6 + NADPH + 2 H+ ⇌ Cobalt-precorrin 6B + NADP in the cytosol. precorrin-6A reductase (EC 1.3.1.54), encoded by cdf:CD630_34230.
- Cobalt-precorrin 5 + H2O ⇌ Acetaldehyde + Cobalt-precorrin 5B + H+ in the cytosol. Cobalt-Precorrin5A Hydrolase (EC 3.7.1.12), encoded by cdf:CD630_34250.
- Dimethylbenzimidazole + Nicotinate ribonucleotide ⇌ H+ + Niacin + alpha-Ribazole 5'-phosphate in the cytosol. CobT (EC 2.4.2.21), encoded by cdf:CD630_34390.
- alpha-Ribazole 5'-phosphate + H2O → alpha-Ribazole + Phosphate in the cytosol. alpha-ribazole 5-phosphate phosphatase (EC 3.1.3.73), encoded by thep:DYI95_010310 or cdf:CD630_34360.
- L-Glutamate1-semialdehyde ⇌ 5-Aminolevulinate in the cytosol. (S)-4-Amino-5-oxopentanoate 4,5-aminomutase (EC 5.4.3.8), encoded by ncn:BZZ01_15460.
- 2 5-Aminolevulinate → Porphobilinogen + 2 H2O + H+ in the cytosol. 5-Aminolevulinate hydro-lyase(adding 5-aminolevulinate and (EC 4.2.1.24), encoded by cdf:CD630_34190.
- H2O + 4 Porphobilinogen → 4 NH3 + Hydroxymethylbilane in the cytosol. (4-[2-carboxyethyl]-3-[carboxymethyl]pyrrol-2-yl)methyltransferase (hydrolysing) (EC 2.5.1.61, 4.3.1.8), encoded by cdf:CD630_34210.
- Hydroxymethylbilane ⇌ UroporphyrinogenIII + H2O in the cytosol. Hydroxymethylbilane hydro-lyase(cyclizing) (EC 4.2.1.75), encoded by ial:IALB_0540 or cdf:CD630_34200.
- 4 H+ + UroporphyrinogenIII → 4 CO2 + CoproporphyrinogenIII in the cytosol. Uroporphyrinogen Iii Decarboxylase (EC 4.1.1.37), encoded by cdf:CD630_17330.
- CoproporphyrinogenIII + 2 S-Adenosyl-L-methionine ⇌ ProtoporphyrinogenIX + 2 5'-Deoxyadenosine + 2 CO2 + 2 L-Methionine in the cytosol. Coproporphyrinogen-Iii:S-Adenosyl-L-Methionine Oxidoreductase(Decarboxylating) (EC 1.3.98.3, 1.3.99.22), encoded by grl:LPB144_08830 or roc:HF520_03170 or dca:Desca_0473 or hcv:FTV88_0524.
- ProtoporphyrinogenIX + 3 mql7 ⇌ Protoporphyrin + 3 Menaquinol in the cytosol. protoporphyrinogen IX:menaquinone oxidoreductase (EC 1.3.5.3), encoded by mhaz:BHR79_08075 or cdf:CD630_16790.
- Mg + Protoporphyrin + H2O + ATP ⇌ Mg-protoporphyrin IX + ADP + Phosphate + 3 H+ in the cytosol. Magnesium-protoporphyrin IX chelatase (EC 6.6.1.1), encoded by cyb:CYB_0714.
- ATP + L-Threonine ⇌ ADP + H+ + L-Threonine phosphate in the cytosol. threonine-phosphate synthase (EC 2.7.1.-, 2.7.1.177), encoded by cdf:CD630_34310.
- L-Threonine phosphate + H+ → CO2 + (R)-1-Aminopropan-2-yl phosphate in the cytosol. L-threonine-O-3-phosphate carboxy-lyase (EC 4.1.1.81), encoded by cdf:CD630_34320 or cdc:CD196_2533.

Genes: ial:IALB_0540, cdf:CD630_34200, cdf:CD630_34370, grl:LPB144_08830, roc:HF520_03170, dca:Desca_0473, hcv:FTV88_0524, cdf:CD630_28650, saci:Sinac_7157, hcv:FTV88_2344, cdf:CD630_34230, cdf:CD630_34250, thep:DYI95_010310, cdf:CD630_34360, cdf:CD630_34260, cdf:CD630_34300, cdf:CD630_17330, cdf:CD630_34220, lgo:JCM16774_2166, kal:KALB_1452, fpra:CG447_11805, shi:Shel_21220, fpr:FP2_02770, pth:PTH_0951, fpa:FPR_29210, cdf:CD630_34290, cdf:CD630_34350, cdf:CD630_34330, thv:ADU37_CDS17790, cdf:CD630_34190, cdf:CD630_34320, cdc:CD196_2533, cyb:CYB_0714, cdf:CD630_34380, fgo:C4N16_00305, cdf:CD630_34240, mhaz:BHR79_08075, cdf:CD630_16790, cdf:CD630_34340, cdf:CD630_34390, cdf:CD630_34210, ncn:BZZ01_15460, cdf:CD630_34310, ruk:A4V00_03225, cdf:CD630_34180, cdf:CD630_19190